One subsystem of C_beijerinckii_13821 (DriesClose/Validation-PaRMMoSaHN), a genome-scale metabolic model of an organism or community that the file does not name: 4 reactions and 5 genes.

1. L-2-Aminoadipate-6-semialdehyde:NAD(P)+ 6-oxidoreductase, EC 1.2.1.31
   PPi + alpha-Aminoadipoyl-C6-AMP => ATP + L-2-Aminoadipate  (cytosol)
   Genes: EGBHEG_04120 or EGBHEG_26450

2. L-2-Aminoadipate:2-oxoglutarate aminotransferase, EC 2.6.1.39
   2-Oxoglutarate + L-2-Aminoadipate <=> L-Glutamate + 2-Oxoadipate  (cytosol)
   Genes: EGBHEG_01645 or EGBHEG_10265 or EGBHEG_11245

3. L-2-Aminoadipate-6-semialdehyde:NAD+ 6-oxidoreductase, EC 1.2.1.31
   H2O + NAD + 2-Aminoadipate 6-semialdehyde <=> 2 H+ + NADH + L-2-Aminoadipate  (cytosol)
   Genes: EGBHEG_04120 or EGBHEG_26450

4. L-2-Aminoadipate-6-semialdehyde:NADP+ 6-oxidoreductase, EC 1.2.1.31
   H2O + NADP + 2-Aminoadipate 6-semialdehyde <=> 2 H+ + NADPH + L-2-Aminoadipate  (cytosol)
   Genes: EGBHEG_04120 or EGBHEG_26450

Genes: EGBHEG_01645, EGBHEG_10265, EGBHEG_11245, EGBHEG_04120, EGBHEG_26450

Subsystem: L-lysine degradation II (L-pipecolate pathway)